One subsystem of Path2Models BMID000000140518, a genome-scale metabolic model of Escherichia coli O8 (strain IAI1): 2 reactions and 3 genes.
The model assigns no subsystems; reactions are grouped by the KEGG pathway of their KEGG reaction, so a group may be only a fragment of its pathway. Arrows are two-way because the pipeline did not curate directions.

1. trans-2-Methyl-5-isopropylhexa-2,5-dienoyl-CoA hydro-lyase, EC 4.2.1.17
   3-Hydroxy-2,6-dimethyl-5-methylene-heptanoyl-CoA <-> trans-2-Methyl-5-isopropylhexa-2,5-dienoyl-CoA + H2O  (intracellular)
   Genes: ECIAI1_1393 or ECIAI1_2418 or ECIAI1_4039
   KEGG R06412

2. cis-2-Methyl-5-isopropylhexa-2,5-dienoyl-CoA hydro-lyase, EC 4.2.1.17
   3-Hydroxy-2,6-dimethyl-5-methylene-heptanoyl-CoA <-> cis-2-Methyl-5-isopropylhexa-2,5-dienoyl-CoA + H2O  (intracellular)
   Genes: ECIAI1_1393 or ECIAI1_2418 or ECIAI1_4039
   KEGG R06411

Subsystem: Limonene and pinene degradation